Ether lipid metabolism - Burkholderia pseudomallei BPC006
KEGG pathway bpq00565
Organism: Burkholderia pseudomallei BPC006 (Prokaryotes > Bacteria > Betaproteobacteria > Burkholderia)
Genes are placed on KEGG's reference pathway by orthology. The organism may not use every step.
Only part of this genome's gene assignments is listed here.
Class: Metabolism > Lipid metabolism

## Reactions
* O-1-Alk-1-enyl-2-acyl-sn-glycero-3-phosphoethanolamine => 1-Alkenyl-2-acylglycerol. O-1-Alk-1-enyl-2-acyl-sn-glycero-3-phosphoethanolamine + H2O <=> 1-Alkenyl-2-acylglycerol + Ethanolamine phosphate (R07381, EC 3.1.4.3). Catalysed by phospholipase C: BPC006_I1863, BPC006_I2843, BPC006_II0094, BPC006_II1763.
